AGORA 1.03 Bacillus vallismortis DV1-F-3: Aminobenzoate degradation
Organism: Bacillus vallismortis DV1-F-3
3 reactions and 5 genes.

reaction | equation | compartment | EC | gene rule | PMID
4HBZCL: 4 hydroxybenzoate carboxy lyase phenol forming | 4-hydroxybenzoate + H+ ⇌ CO2 + Phenol | cytosol | - | g.23549.CDS.4216 | -
4NTPPH2: 4-Nitrophenyl phosphate phosphohydrolase | 4-nitrophenyl phosphate(2-) + H2O → H+ + phosphate + 4-Hydroxynitrobenzene, p-Nitrophenol | cytosol | - | g.23549.CDS.3509 or g.23549.CDS.1254 or g.23549.CDS.1462 | -
BZAMAH: Acylamide aminohydrolase | Benzamide + H2O → benzoate + Ammonium | cytosol | - | g.23549.CDS.74 | -

Genes: g.23549.CDS.4216, g.23549.CDS.3509, g.23549.CDS.1254, g.23549.CDS.1462, g.23549.CDS.74